Cell Envelope Biosynthesis in Bacillus subtilis subsp. subtilis str. 168
Subsystem of flh2_transposed_filled_constrained (YahyaFarooqi/AntiGEM), a genome-scale metabolic model of Bacillus subtilis subsp. subtilis str. 168. It holds 17 reactions and 18 genes.
The model file names no subsystems; reactions are grouped by the subsystem or pathway that their identifiers have in BiGG, VMH, KEGG or MetaCyc, so a group may be only a fragment of its pathway.

- 2 D-Alanine + ATP <-> ADP + D-Alanyl-D-alanine + H+ + Phosphate in the cytosol. D-alanine-D-alanine ligase (reversible) (EC 6.3.2.4), encoded by ddlA.
- D-Alanyl-D-alanine + ATP + UDP-N-acetylmuramoyl-L-alanyl-D-gamma-glutamyl-meso-2,6-diaminopimelate -> ADP + H+ + Phosphate + UDP-N-acetylmuramoyl-L-alanyl-D-glutamyl-meso-2,6-diaminopimeloyl-D-alanyl-D-alanine in the cytosol. UDP-N-acetylmuramoyl-L-alanyl-D-glutamyl-meso-2,6-diaminopimeloyl-D-alanyl-D-alanine synthetase (EC 6.3.2.10), encoded by murF.
- Undecaprenyl phosphate + UDP-N-acetylmuramoyl-L-alanyl-D-glutamyl-meso-2,6-diaminopimeloyl-D-alanyl-D-alanine -> Undecaprenyl-diphospho-N-acetylmuramoyl-L-alanyl-D-glutamyl-meso-2,6-diaminopimeloyl-D-alanyl-D-alanine + UMP in the cytosol. Phospho-N-acetylmuramoyl-pentapeptide-transferase (meso-2,6-diaminopimelate) (EC 2.7.8.13), encoded by mraY.
- UDP-N-acetyl-D-glucosamine + Undecaprenyl-diphospho-N-acetylmuramoyl-L-alanyl-D-glutamyl-meso-2,6-diaminopimeloyl-D-alanyl-D-alanine -> H+ + Undecaprenyl-diphospho-N-acetylmuramoyl-(N-acetylglucosamine)-L-ala-D-glu-meso-2,6-diaminopimeloyl-D-ala-D-ala + UDP in the cytosol. UDP-N-acetylglucosamine-N-acetylmuramyl-(pentapeptide)pyrophosphoryl-undecaprenol N-acetylglucosamine transferase (EC 2.4.1.227), encoded by murG.
- Acetyl-CoA + D-Glucosamine 1-phosphate <-> N-Acetyl-D-glucosamine 1-phosphate + Coenzyme A + H+ in the cytosol. Glucosamine-1-phosphate N-acetyltransferase (EC 2.3.1.4, 2.3.1.157), encoded by glmU.
- N-Acetyl-D-glucosamine 1-phosphate + H+ + UTP <-> Diphosphate + UDP-N-acetyl-D-glucosamine in the cytosol. UDP-N-acetylglucosamine diphosphorylase (EC 2.7.7.23), encoded by glmU.
- UDP-N-acetyl-D-glucosamine <-> UDP-N-acetyl-D-mannosamine in the cytosol. UDP-N-acetylglucosamine 2-epimerase (EC 5.1.3.14), encoded by mnaA.
- Phosphoenolpyruvate + UDP-N-acetyl-D-glucosamine -> Phosphate + UDP-N-acetyl-3-O-(1-carboxyvinyl)-D-glucosamine in the cytosol. UDP-N-acetylglucosamine 1-carboxyvinyltransferase (EC 2.5.1.7), encoded by murAA or murAB.
- H+ + Nicotinamide adenine dinucleotide phosphate - reduced + UDP-N-acetyl-3-O-(1-carboxyvinyl)-D-glucosamine -> Nicotinamide adenine dinucleotide phosphate + UDP-N-acetylmuramate in the cytosol. UDP-N-acetylenolpyruvoylglucosamine reductase (EC 1.3.1.98), encoded by murB.
- L-Alanine + ATP + UDP-N-acetylmuramate -> ADP + H+ + Phosphate + UDP-N-acetylmuramoyl-L-alanine in the cytosol. UDP-N-acetylmuramoyl-L-alanine synthetase (EC 6.3.2.8), encoded by murC.
- ATP + D-Glutamate + UDP-N-acetylmuramoyl-L-alanine -> ADP + H+ + Phosphate + UDP-N-acetylmuramoyl-L-alanyl-D-glutamate in the cytosol. UDP-N-acetylmuramoyl-L-alanyl-D-glutamate synthetase (EC 6.3.2.9), encoded by murD.
- Meso-2,6-Diaminoheptanedioate + ATP + UDP-N-acetylmuramoyl-L-alanyl-D-glutamate -> ADP + H+ + Phosphate + UDP-N-acetylmuramoyl-L-alanyl-D-gamma-glutamyl-meso-2,6-diaminopimelate in the cytosol. UDP-N-acetylmuramoyl-L-alanyl-D-glutamyl-meso-2,6-diaminopimelate synthetase (EC 6.3.2.13), encoded by murE.
- D-Glucose 1-phosphate + H+ + UTP <-> Diphosphate + UDPglucose in the cytosol. UTP-glucose-1-phosphate uridylyltransferase (irreversible) (EC 2.7.7.9, 2.7.7.64), encoded by gtaB.
- D-Glutamate <-> L-Glutamate in the cytosol. Glutamate racemase (EC 5.1.1.3), encoded by murI or rcmE.
- D-Fructose 6-phosphate + L-Glutamine -> D-Glucosamine 6-phosphate + L-Glutamate in the cytosol. Glutamine-fructose-6-phosphate transaminase (EC 2.6.1.16), encoded by glmS.
- D-Glucosamine 1-phosphate <-> D-Glucosamine 6-phosphate in the cytosol. Phosphoglucosamine mutase (EC 5.4.2.10), encoded by glmM.
- H2O + Undecaprenyl diphosphate -> H+ + Phosphate + Undecaprenyl phosphate in the cytosol. Undecaprenyl-diphosphatase, encoded by uppP.

Genes: ddlA, glmU, gtaB, murI, rcmE, glmS, murE, mnaA, murG, murAA, murAB, murD, murC, murB, uppP, murF, mraY, glmM